A KEGG organism pathway
Organism: Burkholderia pseudomallei MSHR520 (Prokaryotes > Bacteria > Betaproteobacteria > Burkholderia)
Derived from the reference map by orthology, which does not show that the pathway is active here.

Reactions
Phosphoenolpyruvate <=> 3-Phosphonopyruvate (R00661, EC 5.4.2.9). Catalysed by phosphoenolpyruvate phosphomutase: aepX (BBX_5572), aepX (BBX_5674).
3-Phosphonopyruvate => Phosphonoacetaldehyde. 3-Phosphonopyruvate <=> Phosphonoacetaldehyde + CO2 (R04053, EC 4.1.1.82). Catalysed by phosphonopyruvate decarboxylase: aepY (BBX_5571), aepY (BBX_5673).
Phosphonoacetaldehyde => Phosphonoacetate. Phosphonoacetaldehyde + NAD+ + H2O <=> Phosphonoacetate + NADH + H+ (R04251, EC 1.2.1.-). Catalysed by phosphonoacetaldehyde dehydrogenase: phnY (BBX_5419), phnY (BBX_5671).
Phosphonoacetate => Acetate. Phosphonoacetate + H2O <=> Acetate + Orthophosphate (R00318, EC 3.11.1.2). Catalysed by phosphonoacetate hydrolase: phnA (BBX_5418).
Methylphosphonate => alpha-D-Ribose 1-methylphosphonate 5-triphosphate. ATP + Methylphosphonate <=> alpha-D-Ribose 1-methylphosphonate 5-triphosphate + Adenine (R10185, EC 2.7.8.37). Catalysed by alpha-D-ribose 1-methylphosphonate 5-triphosphate synthase subunit PhnL: phnL (BBX_991); alpha-D-ribose 1-methylphosphonate 5-triphosphate synthase subunit PhnI: BBX_988; alpha-D-ribose 1-methylphosphonate 5-triphosphate synthase subunit PhnH: phnH (BBX_987); alpha-D-ribose 1-methylphosphonate 5-triphosphate synthase subunit PhnG: phnG (BBX_986).
alpha-D-Ribose 1-methylphosphonate 5-triphosphate => alpha-D-Ribose 1-methylphosphonate 5-phosphate. alpha-D-Ribose 1-methylphosphonate 5-triphosphate + H2O <=> alpha-D-Ribose 1-methylphosphonate 5-phosphate + Diphosphate (R10186, EC 3.6.1.63). Catalysed by alpha-D-ribose 1-methylphosphonate 5-triphosphate diphosphatase: phnM (BBX_992).
alpha-D-Ribose 1-methylphosphonate 5-phosphate => Methane + alpha-D-Ribose 1,2-cyclic phosphate 5-phosphate. alpha-D-Ribose 1-methylphosphonate 5-phosphate + S-Adenosyl-L-methionine + Reduced acceptor <=> alpha-D-Ribose 1,2-cyclic phosphate 5-phosphate + Methane + L-Methionine + 5'-Deoxyadenosine + Acceptor (R10204, EC 4.7.1.1). Catalysed by alpha-D-ribose 1-methylphosphonate 5-phosphate C-P lyase: phnJ (BBX_989).
2-Aminoethylphosphonate => Phosphonoacetaldehyde. 2-Aminoethylphosphonate + Pyruvate <=> Phosphonoacetaldehyde + L-Alanine (R04152, EC 2.6.1.37). Catalysed by 2-aminoethylphosphonate-pyruvate transaminase: phnW (BBX_5413), BBX_5570.

This pathway is Phosphonate and phosphinate metabolism - Burkholderia pseudomallei MSHR520.
KEGG pathway bpsd00440
Class: Metabolism > Metabolism of other amino acids
